One subsystem of Path2Models BMID000000140712, a genome-scale metabolic model of Neisseria meningitidis serogroup B (strain MC58): 2 reactions and 2 genes.
The model assigns no subsystems; reactions are grouped by the KEGG pathway of their KEGG reaction, so a group may be only a fragment of its pathway. Arrows are two-way because the pipeline did not curate directions.

- 2 H(+) + 2-oxoadipate(2-) + Enzyme N6-(lipoyl)lysine <=> CO(2) + [Dihydrolipoyllysine-residue succinyltransferase] S-glutaryldihydrolipoyllysine in the intracellular. 2-Oxoadipate:lipoamde 2-oxidoreductase(decarboxylating and acceptor-succinylating) (EC 1.2.4.2), encoded by NMB0955.
- dihydrolipoylprotein + glutaryl-CoA(5-) <=> CoA + [Dihydrolipoyllysine-residue succinyltransferase] S-glutaryldihydrolipoyllysine in the intracellular. Glutaryl-CoA:dihydrolipoamide S-succinyltransferase (EC 2.3.1.61), encoded by NMB0956.

Subsystem: Lysine degradation